sulfur assimilation in an organism or community that the file does not name
Subsystem of Model Exported from COBRA Toolbox (emilpaulitz/PCM), a genome-scale metabolic model of an organism or community that the file does not name. It holds 7 reactions and 7 genes.

1. APS reductase (APSR_h_EXP_1), EC 1.8.4.9
   2 Glutathione + Adenosine 5-phosphosulfate + 1.40407 prot_G00298 → Adenosine 5-monophosphate + 2 H+, proton + Sulfite + Glutathione disulfide  (chloroplast)
   Genes: ATBay_0_1G55180

2. ATP sulfurylase (ATPSL_h_EXP_1), EC 2.7.7.4
   Adenosine 5-triphosphate + H+, proton + Sulfate + 5.67206 prot_G00658 → Diphosphate, Pyrophosphate + Adenosine 5-phosphosulfate  (chloroplast)
   Genes: ATBay_0_3G32170

3. APS reductase (APSR_h_EXP_2), EC 1.8.4.9
   2 Glutathione + Adenosine 5-phosphosulfate + 1.43201 prot_G01099 → Adenosine 5-monophosphate + 2 H+, proton + Sulfite + Glutathione disulfide  (chloroplast)
   Genes: ATBay_0_4G14790

4. ATP sulfurylase (ATPSL_h_EXP_2), EC 2.7.7.4
   Adenosine 5-triphosphate + H+, proton + Sulfate + 5.73999 prot_G01196 → Diphosphate, Pyrophosphate + Adenosine 5-phosphosulfate  (chloroplast)
   Genes: ATBay_0_4G21750

5. APS reductase (APSR_h_EXP_3), EC 1.8.4.9
   2 Glutathione + Adenosine 5-phosphosulfate + 1.40251 prot_G01151 → Adenosine 5-monophosphate + 2 H+, proton + Sulfite + Glutathione disulfide  (chloroplast)
   Genes: ATBay_0_4G28970

6. ATP sulfurylase (ATPSL_h_EXP_3), EC 2.7.7.4
   Adenosine 5-triphosphate + H+, proton + Sulfate + 5.76856 prot_G01560 → Diphosphate, Pyrophosphate + Adenosine 5-phosphosulfate  (chloroplast)
   Genes: ATBay_0_5G42820

7. SO3 reductase (SO3R_h), EC 1.8.7.1
   7 H+, proton + Sulfite + 6 Reduced ferredoxin + 1.84182 prot_G01570 → 3 H2O, water + 6 Oxidized ferredoxin + Hydrosulfide  (chloroplast)
   Genes: ATBay_0_5G13430